pyruvate fermentation to (S)-acetoin in an organism or community that the file does not name
Subsystem of SGB_021 (petemeng/metagenomics-best-practices), a genome-scale metabolic model of an organism or community that the file does not name. It holds 8 reactions and 2 genes.

1. Acetoin:NAD+ oxidoreductase, EC 1.1.1.303
   NAD + ACTN <=> H+ + NADH + DTYL  (cytosol)
   Genes: SGB_021__k141_45746_9

2. pyruvate:pyruvate acetaldehydetransferase (decarboxylating), EC 2.2.1.6
   H+ + 2 Pyruvate => CO2 + ALCTT  (cytosol)

3. 2-Acetolactate pyruvate-lyase (carboxylating), EC 2.2.1.6
   ALCTT + TPP <=> Pyruvate + 2-Hydroxyethyl-ThPP  (cytosol)

4. pyruvate:thiamin diphosphate acetaldehydetransferase (decarboxylating), EC 2.2.1.6
   H+ + Pyruvate + TPP => CO2 + 2-Hydroxyethyl-ThPP  (cytosol)
   Genes: SGB_021__k141_35556_7

5. (S)-2-Aceto-2-hydroxybutanoate pyruvate-lyase (carboxylating), EC 2.2.1.6
   2-Hydroxyethyl-ThPP + 2-Oxobutyrate <=> TPP + 2-Aceto-2-hydroxybutanoate  (cytosol)

6. (S)-2-Acetolactate pyruvate-lyase (carboxylating), EC 2.2.1.6
   TPP + (2S)-2-hydroxy-2-methyl-3-oxobutanoate <=> Pyruvate + 2-Hydroxyethyl-ThPP  (cytosol)

7. pyruvate:2-oxobutanoate acetaldehydetransferase (decarboxylating), EC 2.2.1.6
   H+ + Pyruvate + 2-Oxobutyrate => CO2 + 2-Aceto-2-hydroxybutanoate  (cytosol)

8. pyruvate:pyruvate acetaldehydetransferase (decarboxylating), EC 2.2.1.6
   H+ + 2 Pyruvate => CO2 + (2S)-2-hydroxy-2-methyl-3-oxobutanoate  (cytosol)

Genes: SGB_021__k141_35556_7, SGB_021__k141_45746_9